Polycyclic aromatic hydrocarbon degradation in an organism or community that the file does not name
Subsystem of S71_minglc_871_04-11-2021 (andreas-wagner-uzh/community-assembly-2022), a genome-scale metabolic model of an organism or community that the file does not name. It holds 3 reactions.
The model file names no subsystems; reactions are grouped by the subsystem or pathway that their identifiers have in BiGG, VMH, KEGG or MetaCyc, so a group may be only a fragment of its pathway.

1. benzene-1,4-dicarboxylate, NADH:oxygen oxidoreductase
   NADH + O2 + H+ + Terephthalate => NAD + Terephthalate-1,2-cis-dihydrodiol  (cytosol)

2. (3S,4R)-3,4-dihydroxycyclohexa-1,5-diene-1,4-dicarboxylate:NAD+
   NAD + Terephthalate-1,2-cis-dihydrodiol => NADH + CO2 + H+ + Protocatechuate  (cytosol)

3. 1-hydroxy-2-naphthoate:oxygen 1,2-oxidoreductase (decyclizing)
   O2 + 1-Hydroxy-2-naphthoate => cis-2'-Carboxybenzalpyruvate  (cytosol)